Path2Models BMID000000141407: genome-scale metabolic model of Nitrosomonas europaea (strain ATCC 19718 / NBRC 14298)
Generated automatically from KEGG and MetaCyc with the SuBliMinaL Toolbox for the Path2Models project (PMID 24180668). The file also holds 1629 placeholder transport steps without genes, one for each metabolite, which are not listed.

The model has 1599 reactions, 3197 metabolites and 1139 genes. Metabolites by compartment: intracellular 1582, extracellular 1582, biomass 33.
The model assigns no subsystems; reactions are grouped by the KEGG pathway of their KEGG reaction, so a group may be only a fragment of its pathway. Arrows are two-way because the pipeline did not curate directions.

Subsystems (reactions, genes):
- Reactions with no subsystem: 634, 384
- Purine metabolism: 82, 89
- Pyrimidine metabolism: 52, 62
- Fatty acid biosynthesis: 45, 14
- Glycolysis / Gluconeogenesis: 39, 49
- Pyruvate metabolism: 35, 51
- Amino sugar and nucleotide sugar metabolism: 35, 45
- Arginine and proline metabolism: 35, 46
- Cysteine and methionine metabolism: 33, 36
- Glycine, serine and threonine metabolism: 29, 50
- Phenylalanine, tyrosine and tryptophan biosynthesis: 29, 37
- Porphyrin and chlorophyll metabolism: 29, 28
- Methane metabolism: 28, 56
- Glyoxylate and dicarboxylate metabolism: 28, 44
- Alanine, aspartate and glutamate metabolism: 27, 40
- Aminoacyl-tRNA biosynthesis: 26, 51
- Citrate cycle (TCA cycle): 25, 28
- One carbon pool by folate: 25, 19
- Carbon fixation pathways in prokaryotes: 24, 49
- Fatty acid degradation: 24, 13
- Valine, leucine and isoleucine biosynthesis: 24, 20
- Carbon fixation in photosynthetic organisms: 23, 35
- Pentose phosphate pathway: 21, 29
- Ubiquinone and other terpenoid-quinone biosynthesis: 21, 18
- Glutathione metabolism: 20, 23
- Folate biosynthesis: 20, 16
- Nicotinate and nicotinamide metabolism: 20, 21
- Fatty acid elongation: 19, 8
- Nitrogen metabolism: 19, 29
- Pantothenate and CoA biosynthesis: 19, 25
- Biotin metabolism: 18, 15
- Butanoate metabolism: 17, 20
- Terpenoid backbone biosynthesis: 17, 23
- Tyrosine metabolism: 17, 15
- Starch and sucrose metabolism: 16, 27
- Lysine biosynthesis: 16, 25
- Valine, leucine and isoleucine degradation: 15, 13
- Glycerophospholipid metabolism: 15, 22
- Peptidoglycan biosynthesis: 15, 20
- Fructose and mannose metabolism: 13, 13
- Riboflavin metabolism: 13, 13
- Sulfur metabolism: 12, 19
- Galactose metabolism: 11, 13
- Histidine metabolism: 11, 24
- Selenocompound metabolism: 11, 14
- Thiamine metabolism: 11, 13
- Propanoate metabolism: 10, 13
- Biosynthesis of unsaturated fatty acids: 10, 10
- Phenylalanine metabolism: 10, 11
- Vitamin B6 metabolism: 8, 9
- Cyanoamino acid metabolism: 7, 9
- Streptomycin biosynthesis: 7, 12
- Lipopolysaccharide biosynthesis: 7, 6
- Glycerolipid metabolism: 7, 9
- Arachidonic acid metabolism: 7, 5
- Xylene degradation: 7, 4
- Lysine degradation: 6, 7
- Tryptophan metabolism: 6, 6
- Benzoate degradation: 6, 6
- D-Glutamine and D-glutamate metabolism: 6, 17
- alpha-Linolenic acid metabolism: 6, 2
- Steroid degradation: 6, 1
- Taurine and hypotaurine metabolism: 5, 11
- C5-Branched dibasic acid metabolism: 5, 9
- Inositol phosphate metabolism: 4, 6
- Pentose and glucuronate interconversions: 4, 10
- Ascorbate and aldarate metabolism: 4, 5
- Isoquinoline alkaloid biosynthesis: 4, 5
- Polyketide sugar unit biosynthesis: 4, 8
- Lipoic acid metabolism: 4, 2
- Sesquiterpenoid and triterpenoid biosynthesis: 4, 2
- Glucosinolate biosynthesis: 3, 3
- beta-Alanine metabolism: 3, 5
- Betalain biosynthesis: 3, 2
- Tropane, piperidine and pyridine alkaloid biosynthesis: 3, 6
- D-Arginine and D-ornithine metabolism: 3, 1
- D-Alanine metabolism: 3, 6
- Toluene degradation: 3, 4
- Polycyclic aromatic hydrocarbon degradation: 3, 2
- Retinol metabolism: 3, 4
- Flavonoid biosynthesis: 3, 1
- Geraniol degradation: 2, 1
- Novobiocin biosynthesis: 2, 5
- Dioxin degradation: 2, 2
- Butirosin and neomycin biosynthesis: 2, 2
- Chloroalkane and chloroalkene degradation: 2, 2
- Naphthalene degradation: 2, 2
- Steroid biosynthesis: 2, 1
- Caprolactam degradation: 2, 2
- Synthesis and degradation of ketone bodies: 1, 1
- Benzoxazinoid biosynthesis: 1, 3
- Biosynthesis of vancomycin group antibiotics: 1, 2
- Tetracycline biosynthesis: 1, 4
- Aflatoxin biosynthesis: 1, 4
- Carotenoid biosynthesis: 1, 1
- Zeatin biosynthesis: 1, 1
- N-Glycan biosynthesis: 1, 1
- Penicillin and cephalosporin biosynthesis: 1, 2
- Biosynthesis of ansamycins: 1, 1
- Ethylbenzene degradation: 1, 1
- Aminobenzoate degradation: 1, 1
- Styrene degradation: 1, 1
- Biosynthesis of type II polyketide products: 1, 1
- Linoleic acid metabolism: 1, 2

Biomass reaction BIOMASS_REACTION: glycine + L-tyrosine zwitterion + L-aspartate(1-) + L-lysinium(1+) + L-threonine zwitterion + L-isoleucine zwitterion + L-leucine zwitterion + L-valine zwitterion + L-argininium(1+) + L-asparagine zwitterion + glutamate(1-) + L-glutamine zwitterion + L-proline + L-histidine zwitterion + L-alanine zwitterion + L-serine + L-cysteine zwitterion + L-methionine zwitterion + L-phenylalanine + L-tryptophan zwitterion + AMP + GMP(3-) + CMP + UMP(2-) + dAMP + dGMP(2-) + dCMP(2-) + dTMP + glycogen + ATP => ADP + phosphate + biomass